One subsystem of Shewanella_baltica_S4_bc04_testmultiplegenomes (TheMEMOLab/SalmonMicrobialGenomeAtlas_SMGA), a genome-scale metabolic model of Shewanella baltica: 10 reactions and 17 genes.
The model file names no subsystems; reactions are grouped by the subsystem or pathway that their identifiers have in BiGG, VMH, KEGG or MetaCyc, so a group may be only a fragment of its pathway.

1. Acetyl phosphate phosphohydrolase, EC 3.6.1.7
   H2O + Acetyl phosphate → H+ + Phosphate + Acetate  (cytosol)
   Genes: Shewanella_baltica_S4_bc04__testmultiplegenomes.RAST.CDS.3276 or Shewanella_baltica_S4_bc04__testmultiplegenomes.RAST.CDS.2671 or Shewanella_baltica_S4_bc04__testmultiplegenomes.RAST.CDS.3277 or Shewanella_baltica_S4_bc04__testmultiplegenomes.RAST.CDS.3279 or Shewanella_baltica_S4_bc04__testmultiplegenomes.RAST.CDS.3278

2. phosphate oxaloacetate carboxy lyase adding phosphatephosphoenolpyruvate forming, EC 4.1.1.31
   H+ + Phosphate + Oxaloacetate ⇌ H2O + CO2 + Phosphoenolpyruvate  (cytosol)
   Genes: Shewanella_baltica_S4_bc04__testmultiplegenomes.RAST.CDS.398

3. S Lactoylglutathione hydrolase, EC 3.1.2.6
   H2O + lgt_S → H+ + Reduced glutathione + D-Lactate  (cytosol)
   Genes: Shewanella_baltica_S4_bc04__testmultiplegenomes.RAST.CDS.3129 or Shewanella_baltica_S4_bc04__testmultiplegenomes.RAST.CDS.3130

4. S Lactoylglutathione methylglyoxal lyase isomerizing, EC 4.4.1.5
   lgt_S ⇌ Reduced glutathione + Methylglyoxal  (cytosol)
   Genes: Shewanella_baltica_S4_bc04__testmultiplegenomes.RAST.CDS.3061

5. Lactate NAD plus oxidoreductase, EC 1.1.1.28
   NAD+ + D-Lactate ⇌ H+ + Pyruvate + NADH  (cytosol)
   Genes: Shewanella_baltica_S4_bc04__testmultiplegenomes.RAST.CDS.1211

6. ATP pyruvate water phosphotransferase, EC 2.7.9.2
   ATP + H2O + Pyruvate → 3 H+ + Phosphate + AMP + Phosphoenolpyruvate  (cytosol)
   Genes: Shewanella_baltica_S4_bc04__testmultiplegenomes.RAST.CDS.2559

7. Acetyl CoA formate C acetyltransferase, EC 2.3.1.54
   Pyruvate + CoA → Acetyl-CoA + Formate  (cytosol)
   Genes: Shewanella_baltica_S4_bc04__testmultiplegenomes.RAST.CDS.2238

8. acetyl CoA glyoxylate C acetyltransferase thioester hydrolysing carboxymethyl forming, EC 2.3.3.9, 4.1.3.2
   H2O + Acetyl-CoA + Glyoxylate → H+ + CoA + L-Malate  (cytosol)
   Genes: Shewanella_baltica_S4_bc04__testmultiplegenomes.RAST.CDS.1694

9. S malate NAD plus oxidoreductase decarboxylating, EC 1.1.1.38, 1.1.1.39
   NAD+ + L-Malate → CO2 + Pyruvate + NADH  (cytosol)
   Genes: Shewanella_baltica_S4_bc04__testmultiplegenomes.RAST.CDS.1030 or Shewanella_baltica_S4_bc04__testmultiplegenomes.RAST.CDS.1031

10. S Malate NADP plus oxidoreductaseoxaloacetate decarboxylating, EC 1.1.1.40
   NADP+ + L-Malate → CO2 + Pyruvate + NADPH  (cytosol)
   Genes: Shewanella_baltica_S4_bc04__testmultiplegenomes.RAST.CDS.5174 or Shewanella_baltica_S4_bc04__testmultiplegenomes.RAST.CDS.5175

Subsystem: Pyruvate metabolism